Path2Models BMID000000141259: Steroid biosynthesis
Organism: Alicycliphilus denitrificans (strain DSM 14773 / CIP 107495 / K601)
3 reactions and 1 gene.
The model assigns no subsystems; reactions are grouped by the KEGG pathway of their KEGG reaction, so a group may be only a fragment of its pathway. Arrows are two-way because the pipeline did not curate directions.

reaction | equation | compartment | EC | gene rule | PMID
MNXR59177_i: farnesyl-diphosphate:farnesyl-diphosphate farnesyltransferase | 2 Farnesyl diphosphate <=> diphosphate(3-) + presqualene diphosphate | intracellular | 2.5.1.-, 2.5.1.103, 2.5.1.21, 2.5.1.96 | MetaCyc_GHU6_1472_MONOMER | -
MNXR8602_i: presqualene-diphosphate diphosphate-lyase (reducing, squalene-forming) | H(+) + presqualene diphosphate + NADPH <=> diphosphate(3-) + squalene + NADP(+) | intracellular | 1.3.1.-, 1.3.1.96, 2.5.1.21 | MetaCyc_GHU6_1472_MONOMER | -
MNXR4898_i: squalene,NADPH:oxygen oxidoreductase (2,3-epoxidizing) | H(+) + squalene + dioxygen + NADPH <=> (S)-2,3-epoxysqualene + H2O + NADP(+) | intracellular | 1.14.13.132, 1.14.99.7 | - | -